Nitrogen metabolism in Staphylococcus aureus subsp. aureus ST398
Subsystem of 523796.83 (emmamglass/PATHGENN), a genome-scale metabolic model of Staphylococcus aureus subsp. aureus ST398. It holds 4 reactions and 12 genes.
The model file names no subsystems; reactions are grouped by the subsystem or pathway that their identifiers have in BiGG, VMH, KEGG or MetaCyc, so a group may be only a fragment of its pathway.
Gene identifiers with a prefix, such as suu:M013TW_2613, appear to be sequence matches in KEGG and can belong to other species.

reaction | equation | compartment | EC | gene rule | PMID
rxn01016_c: ATP:carbamate phosphotransferase | Carbamate + ATP <=> Carbamoylphosphate + ADP | cytosol | 2.7.2.2 | suu:M013TW_2613 or haxi:HAALTHF_04080n or sug:SAPIG1164 or aarg:Aargi30884_09510 or sud:ST398NM01_1200 or sug:SAPIG1199 | -
rxn14250_c: ethylnitronate:oxygen 2-oxidoreductase (nitrite-forming) | Ethylnitronate + O2 + H+ + FMNH2 <=> H2O + FMN + Acetaldehyde + Nitrite | cytosol | 1.13.12.16 | sug:SAPIG0904 | -
rxn14028_c: ammonium-hydroxide:NADP+ oxidoreductase | 3 NADH + 4 H+ + Nitrite => NH4OH + H2O + 3 NAD | cytosol | 1.7.1.4 | sud:ST398NM01_2453 or psyt:DSAG12_01131 or sar:SAR2488 or tma:TM0754 | -
rxn06874_c: reduced ferredoxin:dinitrogen oxidoreductase (ATP-hydrolysing) | N2 + 16 H2O + 16 ATP + 8 Reducedferredoxin <=> H2 + 16 ADP + 16 Phosphate + 2 NH3 + 6 H+ + 8 Oxidizedferredoxin | cytosol | 1.18.6.1 | mfs:MFS40622_1279 | -